Transport, solvent extrusion in an organism or community that the file does not name
Subsystem of SRR9275152.asm1 (Gibbons-Lab/2021_microbiome_course_data), a genome-scale metabolic model of an organism or community that the file does not name. It holds 17 reactions and 7 genes.
The model file names no subsystems; reactions are grouped by the subsystem or pathway that their identifiers have in BiGG, VMH, KEGG or MetaCyc, so a group may be only a fragment of its pathway.

1. Ampicilin  transport out via proton antiport TtgABC system  cytoplasmexternal (APCt5)
   Ampicillin [cytosol] + H+ [periplasm] => Ampicillin [extracellular space] + H+ [cytosol]
   Genes: k141_150_50 or (k141_34_4 and k141_34_5 and k141_89_65)

2. Ampicilin  transport out via proton antiport TtgABC system  periplasmexternal (APCt6)
   Ampicillin [periplasm] + H+ [periplasm] => Ampicillin [extracellular space] + H+ [cytosol]
   Genes: k141_150_50 or (k141_34_4 and k141_34_5 and k141_89_65)

3. Chloramphenicol extrusion (CMt2ex)
   Chloramphenicol [cytosol] + H+ [periplasm] => Chloramphenicol [extracellular space] + H+ [cytosol]
   Genes: k141_150_50 or (k141_34_4 and k141_34_5 and k141_89_65)

4. Chloramphenicol extrusion via ABC system (CMtexabc)
   ATP [cytosol] + Chloramphenicol [cytosol] + H2O [cytosol] => ADP [cytosol] + Chloramphenicol [extracellular space] + H+ [cytosol] + Phosphate [cytosol]
   Genes: k141_49_28

5. Formaldehyde extrusion pump (FALDep)
   Formaldehyde [cytosol] + H+ [periplasm] => Formaldehyde [extracellular space] + H+ [cytosol]
   Genes: k141_34_5 and k141_41_7 and k141_89_65

6. Formaldehyde extrusion  pp (FALDtpp2)
   Formaldehyde [cytosol] + H+ [periplasm] => Formaldehyde [periplasm] + H+ [cytosol]
   Genes: k141_20_46

7. Indole 3 acetic acid export  periplasm (IND3ACtpp)
   H+ [periplasm] + Indole 3 acetate [cytosol] => H+ [cytosol] + Indole 3 acetate [periplasm]

8. Indole transport out via proton antiport  cytosolexternal (INDOLEt5)
   H+ [periplasm] + Indole [cytosol] => H+ [cytosol] + Indole [extracellular space]
   Genes: k141_150_50 or (k141_34_4 and k141_34_5 and k141_89_65)

9. Indole transport out via proton antiport  periplasmexternal (INDOLEt6)
   H+ [periplasm] + Indole [periplasm] => H+ [cytosol] + Indole [extracellular space]
   Genes: k141_150_50 or (k141_34_4 and k141_34_5 and k141_89_65)

10. M xylene  transport out via proton antiport  cytosolexternal (MXYLt5)
   H+ [periplasm] + M-Xylene [cytosol] => H+ [cytosol] + M-Xylene [extracellular space]
   Genes: k141_150_50 or (k141_34_4 and k141_34_5 and k141_89_65)

11. M xylene transport out via proton antiport  periplasmexternal (MXYLt6)
   H+ [periplasm] + M-Xylene [periplasm] => H+ [cytosol] + M-Xylene [extracellular space]
   Genes: k141_150_50 or (k141_34_4 and k141_34_5 and k141_89_65)

12. Phenylethanol extrusiont via ABC system (PEALtabc)
   ATP [cytosol] + H2O [cytosol] + Phenylethyl alcohol [cytosol] => ADP [cytosol] + H+ [cytosol] + Phenylethyl alcohol [extracellular space] + Phosphate [cytosol]
   Genes: k141_49_28

13. P xylene  transport out via proton antiport  cytosolexternal (PXYLt5)
   H+ [periplasm] + P-methyltoluene [cytosol] => H+ [cytosol] + P-methyltoluene [extracellular space]
   Genes: k141_150_50 or (k141_34_4 and k141_34_5 and k141_89_65)

14. P xylene transport out via proton antiport  periplasmexternal (PXYLt6)
   H+ [periplasm] + P-methyltoluene [periplasm] => H+ [cytosol] + P-methyltoluene [extracellular space]
   Genes: k141_150_50 or (k141_34_4 and k141_34_5 and k141_89_65)

15. Toluene  transport out via proton antiport  cytosolexternal (TOLt5)
   H+ [periplasm] + Toluene [cytosol] => H+ [cytosol] + Toluene [extracellular space]
   Genes: k141_150_50 or (k141_34_4 and k141_34_5 and k141_89_65)

16. Toluene transport out via proton antiport  periplasmexternal (TOLt6)
   H+ [periplasm] + Toluene [periplasm] => H+ [cytosol] + Toluene [extracellular space]
   Genes: k141_150_50 or (k141_34_4 and k141_34_5 and k141_89_65)

17. Tetracycline transport via TtgABC  system (TTRCYCt5)
   H+ [periplasm] + Tetracycline [cytosol] => H+ [cytosol] + Tetracycline [extracellular space]
   Genes: k141_150_50 or (k141_34_4 and k141_34_5 and k141_89_65)

Genes: k141_150_50, k141_34_4, k141_34_5, k141_89_65, k141_49_28, k141_41_7, k141_20_46